Biosynthesis of cofactors - Rickettsia africae
KEGG pathway raf01240
Organism: Rickettsia africae (Prokaryotes > Bacteria > Alphaproteobacteria > Rickettsia)
Derived from the reference map by orthology, which does not show that the pathway is active here.
Class: Pathway map

Pyrimidine ribonucleotide biosynthesis, UMP => UDP/UTP,CDP/CTP (module M00052, complete in this genome)
1) UMP <=> UDP. ATP + UMP <=> ADP + UDP (R00158, EC 2.7.4.22). Catalysed by uridylate kinase: pyrH (RAF_ORF0187).
2) UDP <=> UTP. ATP + UDP <=> ADP + UTP (R00156, EC 2.7.4.6). Catalysed by nucleoside-diphosphate kinase: ndk (RAF_ORF0078).
3) UTP => CTP. ATP + UTP + Ammonia <=> ADP + Orthophosphate + CTP (R00571, EC 6.3.4.2). Catalysed by CTP synthase: pyrG (RAF_ORF0484). Alternatively: ATP + UTP + L-Glutamine + H2O <=> ADP + Orthophosphate + CTP + L-Glutamate (R00573, EC 6.3.4.2). Catalysed by CTP synthase: pyrG.
4) CTP <=> CDP. ATP + CDP <=> ADP + CTP (R00570, EC 2.7.4.6). Catalysed by nucleoside-diphosphate kinase: ndk.

Lipoic acid biosynthesis, plants and bacteria, octanoyl-ACP => dihydrolipoyl-E2/H (module M00881, complete in this genome)
1) Octanoyl-[acp] => [Lipoyl-carrier protein E2]-N6-octanoyl-L-lysine. Octanoyl-[acp] + Lipoyl-carrier protein E2 <=> [Lipoyl-carrier protein E2]-N6-octanoyl-L-lysine + Acyl-carrier protein (R12427, EC 2.3.1.181). Catalysed by lipoyl(octanoyl) transferase: lipB (RAF_ORF1243).
2) [Lipoyl-carrier protein E2]-N6-octanoyl-L-lysine => Enzyme N6-(dihydrolipoyl)lysine. [Lipoyl-carrier protein E2]-N6-octanoyl-L-lysine + [Fe-S] cluster scaffold protein carrying a [4Fe-4S]2+ cluster + 2 S-Adenosyl-L-methionine + 2 Reduced [2Fe-2S] ferredoxin + 8 H+ <=> Enzyme N6-(dihydrolipoyl)lysine + [Fe-S] cluster scaffold protein + 2 Hydrogen sulfide + 4 Fe2+ + 2 L-Methionine + 2 5'-Deoxyadenosine + 2 Oxidized [2Fe-2S] ferredoxin (R12423, EC 2.8.1.8). Catalysed by lipoyl synthase: lipA (RAF_ORF1043).
3) From the substrate of step 1: Octanoyl-[acp] => [Glycine cleavage system H]-N6-octanoyl-L-lysine. Octanoyl-[acp] + Glycine cleavage system H <=> [Glycine cleavage system H]-N6-octanoyl-L-lysine + Acyl-carrier protein (R12428, EC 2.3.1.181). Catalysed by lipoyl(octanoyl) transferase: lipB.
4) [Glycine cleavage system H]-N6-octanoyl-L-lysine => Dihydrolipoylprotein. [Glycine cleavage system H]-N6-octanoyl-L-lysine + [Fe-S] cluster scaffold protein carrying a [4Fe-4S]2+ cluster + 2 S-Adenosyl-L-methionine + 2 Reduced [2Fe-2S] ferredoxin + 8 H+ <=> Dihydrolipoylprotein + [Fe-S] cluster scaffold protein + 2 Hydrogen sulfide + 4 Fe2+ + 2 L-Methionine + 2 5'-Deoxyadenosine + 2 Oxidized [2Fe-2S] ferredoxin (R12424, EC 2.8.1.8). Catalysed by lipoyl synthase: lipA.

Pimeloyl-ACP biosynthesis, BioC-BioH pathway, malonyl-ACP => pimeloyl-ACP (module M00572, partly present)
1) Malonyl-[acyl-carrier protein] => Malonyl-[acp] methyl ester. Reaction R09543. No gene is listed for this step.
2) Malonyl-[acp] methyl ester => 3-Ketoglutaryl-[acp] methyl ester. Malonyl-[acp] methyl ester + Malonyl-[acyl-carrier protein] <=> 3-Ketoglutaryl-[acp] methyl ester + CO2 + Acyl-carrier protein (R10115, EC 2.3.1.179). Catalysed by 3-oxoacyl-[acyl-carrier-protein] synthase II: fabF (RAF_ORF1080).
3) 3-Ketoglutaryl-[acp] methyl ester => 3-Hydroxyglutaryl-[acp] methyl ester. 3-Ketoglutaryl-[acp] methyl ester + NADPH + H+ <=> 3-Hydroxyglutaryl-[acp] methyl ester + NADP+ (R10116, EC 1.1.1.100). Catalysed by 3-oxoacyl-[acyl-carrier protein] reductase: fabG (RAF_ORF1078).
4) 3-Hydroxyglutaryl-[acp] methyl ester => Enoylglutaryl-[acp] methyl ester. 3-Hydroxyglutaryl-[acp] methyl ester <=> Enoylglutaryl-[acp] methyl ester + H2O (R10117, EC 4.2.1.59). Catalysed by 3-hydroxyacyl-[acyl-carrier-protein] dehydratase: fabZ (RAF_ORF0009).
5) Enoylglutaryl-[acp] methyl ester => Glutaryl-[acp] methyl ester. Enoylglutaryl-[acp] methyl ester + NADPH + H+ <=> Glutaryl-[acp] methyl ester + NADP+ (R10118, EC 1.3.1.10). Catalysed by enoyl-[acyl-carrier protein] reductase I: fabI (RAF_ORF0462).
6) Glutaryl-[acp] methyl ester => 3-Ketopimeloyl-[acp] methyl ester. Glutaryl-[acp] methyl ester + Malonyl-[acyl-carrier protein] <=> 3-Ketopimeloyl-[acp] methyl ester + CO2 + Acyl-carrier protein (R10119, EC 2.3.1.179). Catalysed by 3-oxoacyl-[acyl-carrier-protein] synthase II: fabF.
7) 3-Ketopimeloyl-[acp] methyl ester => 3-Hydroxypimeloyl-[acp] methyl ester. 3-Ketopimeloyl-[acp] methyl ester + NADPH + H+ <=> 3-Hydroxypimeloyl-[acp] methyl ester + NADP+ (R10120, EC 1.1.1.100). Catalysed by 3-oxoacyl-[acyl-carrier protein] reductase: fabG.
8) 3-Hydroxypimeloyl-[acp] methyl ester => Enoylpimeloyl-[acp] methyl ester. 3-Hydroxypimeloyl-[acp] methyl ester <=> Enoylpimeloyl-[acp] methyl ester + H2O (R10121, EC 4.2.1.59). Catalysed by 3-hydroxyacyl-[acyl-carrier-protein] dehydratase: fabZ.
9) Enoylpimeloyl-[acp] methyl ester => Pimeloyl-[acyl-carrier protein] methyl ester. Enoylpimeloyl-[acp] methyl ester + NADPH + H+ <=> Pimeloyl-[acyl-carrier protein] methyl ester + NADP+ (R10122, EC 1.3.1.10). Catalysed by enoyl-[acyl-carrier protein] reductase I: fabI.
10) Pimeloyl-[acyl-carrier protein] methyl ester => Pimeloyl-[acyl-carrier protein]. Reaction R09725. No gene is listed for this step.

Ubiquinone biosynthesis, prokaryotes, chorismate (+ polyprenyl-PP) => ubiquinol (module M00117, partly present)
1) Chorismate <=> 4-Hydroxybenzoate. Reaction R01302. No gene is listed for this step.
2) 4-Hydroxybenzoate + all-trans-Polyprenyl diphosphate => 4-Hydroxy-3-polyprenylbenzoate. all-trans-Polyprenyl diphosphate + 4-Hydroxybenzoate <=> 4-Hydroxy-3-polyprenylbenzoate + Diphosphate (R05000, EC 2.5.1.39). Catalysed by 4-hydroxybenzoate polyprenyltransferase: ubiA (RAF_ORF0954).
3) 4-Hydroxy-3-polyprenylbenzoate => 2-Polyprenylphenol. 2-Polyprenylphenol + CO2 <=> 4-Hydroxy-3-polyprenylbenzoate (R04985, EC 4.1.1.98). Catalysed by 4-hydroxy-3-polyprenylbenzoate decarboxylase: ubiD (RAF_ORF1164); flavin prenyltransferase: ubiX (RAF_ORF0733).
4) 2-Polyprenylphenol => 2-Polyprenyl-6-hydroxyphenol. Reaction R08768. No gene is listed for this step.
5) 2-Polyprenyl-6-hydroxyphenol => 2-Polyprenyl-6-methoxyphenol. 2-Polyprenyl-6-hydroxyphenol + S-Adenosyl-L-methionine <=> 2-Polyprenyl-6-methoxyphenol + S-Adenosyl-L-homocysteine (R08769, EC 2.1.1.222). Catalysed by 2-polyprenyl-6-hydroxyphenyl methylase / 3-demethylubiquinone-9 3-methyltransferase: ubiG (RAF_ORF0868).
6) 2-Polyprenyl-6-methoxyphenol => 2-Methoxy-6-all-trans-polyprenyl-1,4-benzoquinol. 2-Polyprenyl-6-methoxyphenol + Oxygen <=> 2-Methoxy-6-all-trans-polyprenyl-1,4-benzoquinol + H2O (R12658, EC 1.14.13.-). Catalysed by 2-octaprenyl-6-methoxyphenol hydroxylase: ubiH (RAF_ORF0771).
7) 2-Methoxy-6-all-trans-polyprenyl-1,4-benzoquinol => 5-Methoxy-2-methyl-3-(all-trans-polyprenyl)benzene-1,4-diol. S-Adenosyl-L-methionine + 2-Methoxy-6-all-trans-polyprenyl-1,4-benzoquinol <=> S-Adenosyl-L-homocysteine + 5-Methoxy-2-methyl-3-(all-trans-polyprenyl)benzene-1,4-diol (R09737, EC 2.1.1.201). Catalysed by demethylmenaquinone methyltransferase / 2-methoxy-6-polyprenyl-1,4-benzoquinol methylase: ubiE (RAF_ORF0941).
8) 5-Methoxy-2-methyl-3-(all-trans-polyprenyl)benzene-1,4-diol => 3-Demethylubiquinol. 5-Methoxy-2-methyl-3-(all-trans-polyprenyl)benzene-1,4-diol + Reduced acceptor + Oxygen <=> 3-Demethylubiquinol + Acceptor + H2O (R12067, EC 1.14.99.60). Catalysed by 3-demethoxyubiquinol 3-hydroxylase: coq7 (RAF_ORF0230).
9) 3-Demethylubiquinol => Ubiquinol. S-Adenosyl-L-methionine + 3-Demethylubiquinol <=> S-Adenosyl-L-homocysteine + Ubiquinol (R12657, EC 2.1.1.64). Catalysed by 2-polyprenyl-6-hydroxyphenyl methylase / 3-demethylubiquinone-9 3-methyltransferase: ubiG.

Heme biosynthesis, plants and bacteria, glutamate => heme (module M00121, partly present)
1) L-Glutamate => L-Glutamyl-tRNA(Glu). tRNA(Glu) + L-Glutamate + ATP <=> L-Glutamyl-tRNA(Glu) + Diphosphate + AMP (R05578, EC 6.1.1.17). Catalysed by glutamyl-tRNA synthetase: gltX1 (RAF_ORF0416), gltX2 (RAF_ORF0869).
2) L-Glutamyl-tRNA(Glu) => (S)-4-Amino-5-oxopentanoate. Reaction R04109. No gene is listed for this step.
3) (S)-4-Amino-5-oxopentanoate => 5-Aminolevulinate. Reaction R02272. No gene is listed for this step.
4) 5-Aminolevulinate => Porphobilinogen. 2 5-Aminolevulinate <=> Porphobilinogen + 2 H2O (R00036, EC 4.2.1.24). Catalysed by porphobilinogen synthase: hemB (RAF_ORF0728).
5) Porphobilinogen => Hydroxymethylbilane. 4 Porphobilinogen + H2O <=> Hydroxymethylbilane + 4 Ammonia (R00084, EC 2.5.1.61). Catalysed by hydroxymethylbilane synthase: hemC (RAF_ORF0699).
6) Hydroxymethylbilane => Uroporphyrinogen III. Reaction R03165. No gene is listed for this step.
7) Uroporphyrinogen III => Coproporphyrinogen III. Uroporphyrinogen III <=> Coproporphyrinogen III + 4 CO2 (R03197, EC 4.1.1.37). Catalysed by uroporphyrinogen decarboxylase: hemE (RAF_ORF1259).
8) Coproporphyrinogen III => Protoporphyrinogen IX. Coproporphyrinogen III + Oxygen <=> Protoporphyrinogen IX + 2 CO2 + 2 H2O (R03220, EC 1.3.3.3). Catalysed by coproporphyrinogen III oxidase: hemF (RAF_ORF1254).
9) Protoporphyrinogen IX => Protoporphyrin. Protoporphyrinogen IX + 3 Acceptor <=> Protoporphyrin + 3 Reduced acceptor (R12605, EC 1.3.99.-). Catalysed by protoporphyrinogen IX oxidase: RAF_ORF1257.
10) Protoporphyrin => Heme. Protoporphyrin + Fe2+ <=> Heme + 2 H+ (R00310, EC 4.98.1.1). Catalysed by protoporphyrin/coproporphyrin ferrochelatase: hemH (RAF_ORF1258).

C1-unit interconversion, prokaryotes (module M00140, partly present)
1) Tetrahydrofolate => 5,10-Methylenetetrahydrofolate. 5,10-Methylenetetrahydrofolate + Glycine + H2O <=> Tetrahydrofolate + L-Serine (R00945, EC 2.1.2.1). Catalysed by glycine hydroxymethyltransferase: glyA (RAF_ORF1044).
2) 5,10-Methylenetetrahydrofolate <=> 5,10-Methenyltetrahydrofolate. 5,10-Methylenetetrahydrofolate + NADP+ <=> 5,10-Methenyltetrahydrofolate + NADPH (R01220, EC 1.5.1.5). Catalysed by methylenetetrahydrofolate dehydrogenase (NADP+) / methenyltetrahydrofolate cyclohydrolase: folD (RAF_ORF0590).
3) 5,10-Methenyltetrahydrofolate <=> 10-Formyltetrahydrofolate. 5,10-Methenyltetrahydrofolate + H2O <=> 10-Formyltetrahydrofolate + H+ (R01655, EC 3.5.4.9). Catalysed by methylenetetrahydrofolate dehydrogenase (NADP+) / methenyltetrahydrofolate cyclohydrolase: folD.
4) 10-Formyltetrahydrofolate => Tetrahydrofolate. Reaction R00943. No gene is listed for this step.

Adenine ribonucleotide biosynthesis, IMP => ADP,ATP (module M00049, partly present)
1) IMP => N6-(1,2-Dicarboxyethyl)-AMP. Reaction R01135. No gene is listed for this step.
2) N6-(1,2-Dicarboxyethyl)-AMP => AMP. Reaction R01083. No gene is listed for this step.
3) AMP => ADP. ATP + AMP <=> 2 ADP (R00127, EC 2.7.4.3). Catalysed by adenylate kinase: adk (RAF_ORF0891).
4) ADP => ATP. ATP + NDP <=> ADP + Nucleoside triphosphate (R00331, EC 2.7.4.6). Catalysed by nucleoside-diphosphate kinase: ndk.

Further reactions
Demethylmenaquinol => Menaquinol. Demethylmenaquinol + S-Adenosyl-L-methionine <=> Menaquinol + S-Adenosyl-L-homocysteine (R09736, EC 2.1.1.163). Catalysed by demethylmenaquinone methyltransferase / 2-methoxy-6-polyprenyl-1,4-benzoquinol methylase: ubiE.
Coproporphyrin III => Fe-coproporphyrin III. Fe-coproporphyrin III + 2 H+ <=> Coproporphyrin III + Fe2+ (R11329, EC 4.99.1.9). Catalysed by protoporphyrin/coproporphyrin ferrochelatase: hemH.
Glycine => 5-Aminolevulinate. Succinyl-CoA + Glycine <=> 5-Aminolevulinate + CoA + CO2 (R00830, EC 2.3.1.37). Catalysed by 5-aminolevulinate synthase: hemA (RAF_ORF1193).
Dihydropteroate => Dihydrofolate. ATP + Dihydropteroate + L-Glutamate <=> ADP + Orthophosphate + Dihydrofolate (R02237, EC 6.3.2.12, 6.3.2.17). Catalysed by dihydrofolate synthase / folylpolyglutamate synthase: folC (RAF_ORF0626).
Dihydrofolate <=> Tetrahydrofolate. Tetrahydrofolate + NAD+ <=> Dihydrofolate + NADH + H+ (R00936, EC 1.5.1.3). Catalysed by dihydrofolate reductase: folA (RAF_ORF0031).
Dihydrofolate <=> Tetrahydrofolate. Tetrahydrofolate + NADP+ <=> Dihydrofolate + NADPH + H+ (R00939, EC 1.5.1.3). Catalysed by dihydrofolate reductase: folA.
UDP-glucose => UDP-glucuronate. UDP-glucose + H2O + 2 NAD+ <=> UDP-glucuronate + 2 NADH + 2 H+ (R00286, EC 1.1.1.22). Catalysed by UDPglucose 6-dehydrogenase: udg (RAF_ORF1104).
L-Valine <=> 3-Methyl-2-oxobutanoic acid. L-Valine + 2-Oxoglutarate <=> 3-Methyl-2-oxobutanoic acid + L-Glutamate (R01214, EC 2.6.1.42). Catalysed by branched-chain amino acid aminotransferase: ilvE (RAF_ORF0553).
Dephospho-CoA => CoA. ATP + Dephospho-CoA <=> ADP + CoA (R00130, EC 2.7.1.24). Catalysed by dephospho-CoA kinase: coaE (RAF_ORF1019).
Heme => Heme O. Heme + H2O + trans,trans-Farnesyl diphosphate <=> Heme O + Diphosphate (R07411, EC 2.5.1.141). Catalysed by heme o synthase: cyoB (RAF_ORF0436).
Heme O => Heme A. Heme O + H2O + 2 Acceptor <=> Heme A + 2 Reduced acceptor (R07412, EC 1.17.99.9). Catalysed by heme a synthase: coxW (RAF_ORF0319).
GTP => 7,8-Dihydroneopterin 3'-triphosphate. GTP + H2O <=> 7,8-Dihydroneopterin 3'-triphosphate + Formate (R00424, EC 3.5.4.16). Catalysed by GTP cyclohydrolase IA: folE (RAF_ORF0489).
7,8-Dihydroneopterin 3'-triphosphate => 6-Pyruvoyltetrahydropterin. 7,8-Dihydroneopterin 3'-triphosphate <=> 6-Pyruvoyltetrahydropterin + Triphosphate (R04286, EC 4.2.3.12). Catalysed by 6-pyruvoyltetrahydropterin/6-carboxytetrahydropterin synthase: RAF_ORF0217.
NAD+ => NADP+. ATP + NAD+ <=> ADP + NADP+ (R00104, EC 2.7.1.23). Catalysed by NAD+ kinase: ppnK (RAF_ORF0571).
Dihydrofolate <=> Folate. Dihydrofolate + NAD+ <=> Folate + NADH + H+ (R02235, EC 1.5.1.3). Catalysed by dihydrofolate reductase: folA.
Folate => Tetrahydrofolate. Tetrahydrofolate + 2 NAD+ <=> Folate + 2 NADH + 2 H+ (R00937, EC 1.5.1.3). Catalysed by dihydrofolate reductase: folA.
Tetrahydrofolate <=> THF-L-glutamate. ATP + Tetrahydrofolate + L-Glutamate <=> ADP + Orthophosphate + THF-L-glutamate (R00942, EC 6.3.2.17). Catalysed by dihydrofolate synthase / folylpolyglutamate synthase: folC.
Folate => Tetrahydrofolate. Tetrahydrofolate + 2 NADP+ <=> Folate + 2 NADPH + 2 H+ (R00940, EC 1.5.1.3). Catalysed by dihydrofolate reductase: folA.
Dihydrofolate <=> Folate. Dihydrofolate + NADP+ <=> Folate + NADPH + H+ (R02236, EC 1.5.1.3). Catalysed by dihydrofolate reductase: folA.
Enzyme N6-(dihydrolipoyl)lysine <=> Enzyme N6-(lipoyl)lysine. Enzyme N6-(dihydrolipoyl)lysine + NAD+ <=> Enzyme N6-(lipoyl)lysine + NADH + H+ (R07618, EC 1.8.1.4). Catalysed by dihydrolipoyl dehydrogenase: lpdA2 (RAF_ORF0708), lpdA1 (RAF_ORF1130).
L-Cysteine => [Enzyme]-S-sulfanylcysteine. [Enzyme]-cysteine + L-Cysteine <=> [Enzyme]-S-sulfanylcysteine + L-Alanine (R07460, EC 2.8.1.7). Catalysed by cysteine desulfurase: spl1 (RAF_ORF0675), iscS (RAF_ORF0676).
7,8-Dihydrobiopterin => Tetrahydrobiopterin. Tetrahydrobiopterin + NADP+ <=> 7,8-Dihydrobiopterin + NADPH + H+ (R11765, EC 1.5.1.3). Catalysed by dihydrofolate reductase: folA.
THF-polyglutamate <=> THF-polyglutamate. ATP + THF-polyglutamate(n) + L-Glutamate <=> ADP + Orthophosphate + THF-polyglutamate(n+1) (R04241, EC 6.3.2.17). Catalysed by dihydrofolate synthase / folylpolyglutamate synthase: folC.

Modules complete in this genome
Pyrimidine ribonucleotide biosynthesis, UMP => UDP/UTP,CDP/CTP (M00052)
Lipoic acid biosynthesis, plants and bacteria, octanoyl-ACP => dihydrolipoyl-E2/H (M00881)
